Organism: Saccharomyces cerevisiae S288C
Source: YMDB

Reactions of these enzymes among the pathway's metabolites
1. PA(15:0/15:1(9Z)) + Hydrogen Ion + Cytidine triphosphate => Pyrophosphate + CDP-DG(15:0/15:1(9Z)); enzyme: Phosphatidate cytidylyltransferase (CDS1), Phosphatidate cytidylyltransferase, mitochondrial (TAM41)
2. CDP-DG(15:0/15:1(9Z)) + Glycerol 3-phosphate => PGP(15:0/15:1(9Z)) + Hydrogen Ion + Cytidine monophosphate; enzyme: CDP-diacylglycerol--glycerol-3-phosphate 3-phosphatidyltransferase (PGS1)
3. PGP(15:0/15:1(9Z)) + Water => Phosphate + PG(15:0/15:1(9Z)); enzyme: Phosphatidylglycerophosphatase GEP4, mitochondrial (GEP4)
4. PG(15:0/15:1(9Z)) + CDP-DG(16:0/16:0) => Cytidine monophosphate + Hydrogen Ion + CL(15:0/15:1(9Z)/20:1(13Z)/22:1(11Z)); enzyme: Cardiolipin synthase (CRD1)
5. CL(15:0/15:1(9Z)/20:1(13Z)/22:1(11Z)) => 1-MLCL(0:0/16:0/16:0/16:0); enzyme: Cld1p (N1P9W4)
6. 2-MLCL(16:0/16:0/16:0/0:0) => CL(15:0/15:1(9Z)/20:1(13Z)/22:1(11Z)); enzyme: Taz1p (N1NWI7)

Proteins
Probable 1-acyl-sn-glycerol-3-phosphate acyltransferase (SLC1, YDL052C, P33333); Glycerol-3-phosphate O-acyltransferase 1 (GPT1, YBL011W, P32784); Glycerol-3-phosphate O-acyltransferase 2 (GPT2, YKR067W, P36148); Lysophospholipid acyltransferase (ALE1, YOR175C, Q08548); CDP-diacylglycerol--glycerol-3-phosphate 3-phosphatidyltransferase (PGS1, YCL004W, P25578); Phosphatidate cytidylyltransferase (CDS1, YBR029C, P38221); Cardiolipin synthase (CRD1, YDL142C, Q07560); Lipase 5 (TGL5, YOR081C, Q12043); Lipase 4 (TGL4, YKR089C, P36165); Phosphatidylglycerophosphatase GEP4, mitochondrial (GEP4, YHR100C, P38812); Taz1p (N1NWI7); Cld1p (N1P9W4); Mitochondrial distribution and morphology protein 35 (MDM35, YKL053C-A, O60200); Mitochondrial distribution and morphology protein 10 (MDM10, YAL010C, P18409); Maintenance of mitochondrial morphology protein 1 (MMM1, YLL006W, P41800); Mitochondrial distribution and morphology protein 34 (MDM34, YGL219C, P53083); Phosphatidate cytidylyltransferase, mitochondrial (TAM41, YGR046W, P53230); Protein UPS1, mitochondrial (UPS1, YLR193C, Q05776); Lysophosphatidic acid:oleoyl-CoA acyltransferase 1 (LOA1, YPR139C, Q06508); Mitochondrial distribution and morphology protein 12 (MDM12, YOL009C, Q92328)

Metabolites
Coenzyme A; Glycerol 3-phosphate; Pyrophosphate; LPA(16:0/0:0); Cytidine triphosphate; Palmityl-CoA; Dihydroxyacetone phosphate; Cytidine monophosphate; NADPH; NADP; hexadec-2-enoyl-CoA; palmitoyl-CoA; hydron; water; phosphate; PA(16:0/16:1(9Z)); CL(15:0/15:1(9Z)/20:1(13Z)/22:1(11Z)); 1-MLCL(0:0/16:0/16:0/16:0); 2-MLCL(16:0/16:0/16:0/0:0); CDP-DG(15:0/15:1(9Z)); CDP-DG(16:0/16:0); PA(15:0/15:1(9Z)); PGP(15:0/15:1(9Z)); PG(15:0/15:1(9Z)); Glycerone phosphate

Pathway: Cardiolipin Biosynthesis CL(15:0/15:1(9Z)/20:1(13Z)/22:1(11Z)) (PW011735)